Path2Models BMID000000140438: Isoquinoline alkaloid biosynthesis
Organism: Paenibacillus polymyxa (strain SC2)
2 reactions and 1 gene.
The model assigns no subsystems; reactions are grouped by the KEGG pathway of their KEGG reaction, so a group may be only a fragment of its pathway. Arrows are two-way because the pipeline did not curate directions.

- 2-oxoglutarate + L-tyrosine zwitterion ⇌ 3-(4-hydroxyphenyl)pyruvate + L-glutamate in the intracellular. L-tyrosine:2-oxoglutarate aminotransferase (EC 2.6.1.1, 2.6.1.5, 2.6.1.57, 2.6.1.9), encoded by PPSC2_c3106.
- H(+) + H2O + dioxygen + L-tyrosine zwitterion ⇌ H(+) + NH4(+) + 3-(4-hydroxyphenyl)pyruvate + hydrogen peroxide in the intracellular. L-Tyrosine:oxygen oxidoreductase (deaminating) (EC 1.4.3.2), encoded by PPSC2_c3106.